A KEGG organism pathway
Organism: Escherichia coli NA114 (UPEC) (Prokaryotes > Bacteria > Enterobacteria > Escherichia)
Derived from the reference map by orthology, which does not show that the pathway is active here.

## Reaction sequence 1
(1) Phosphoenolpyruvate + CO2 => Oxaloacetate. Orthophosphate + Oxaloacetate <=> H2O + Phosphoenolpyruvate + CO2 (R00345, EC 4.1.1.31). Catalysed by phosphoenolpyruvate carboxylase: ppc (ECNA114_4096).
(2) Oxaloacetate => (S)-Malate. (S)-Malate + NAD+ <=> Oxaloacetate + NADH + H+ (R00342, EC 1.1.1.37). Catalysed by malate dehydrogenase: mdh (ECNA114_3308).

## Reaction sequence 2 (genes listed for only part of it)
(1) CO2 + D-Ribulose 1,5-bisphosphate => 3-Phospho-D-glycerate. Reaction R00024. No gene is listed for this step.
(2) 3-Phospho-D-glycerate => 3-Phospho-D-glyceroyl phosphate. ATP + 3-Phospho-D-glycerate <=> ADP + 3-Phospho-D-glyceroyl phosphate (R01512, EC 2.7.2.3). Catalysed by phosphoglycerate kinase: pgk (ECNA114_2966).
(3) 3-Phospho-D-glyceroyl phosphate => D-Glyceraldehyde 3-phosphate. D-Glyceraldehyde 3-phosphate + Orthophosphate + NAD+ <=> 3-Phospho-D-glyceroyl phosphate + NADH + H+ (R01061, EC 1.2.1.12). Catalysed by glyceraldehyde 3-phosphate dehydrogenase (phosphorylating): ECNA114_1557, gapA (ECNA114_1825).
(4) D-Glyceraldehyde 3-phosphate <=> Glycerone phosphate (R01015, EC 5.3.1.1). Catalysed by triosephosphate isomerase (TIM): tpiA (ECNA114_4058).
(5) D-Glyceraldehyde 3-phosphate + Glycerone phosphate => D-Fructose 1,6-bisphosphate. D-Fructose 1,6-bisphosphate <=> Glycerone phosphate + D-Glyceraldehyde 3-phosphate (R01068, EC 4.1.2.13). Catalysed by fructose-bisphosphate aldolase, class II: fba (ECNA114_2965), ECNA114_3802, ECNA114_3803; fructose-bisphosphate aldolase, class I: ECNA114_2188.
(6) D-Fructose 1,6-bisphosphate => D-Fructose 6-phosphate. D-Fructose 1,6-bisphosphate + H2O <=> D-Fructose 6-phosphate + Orthophosphate (R00762, EC 3.1.3.11). Catalysed by fructose-1,6-bisphosphatase II: yggF (ECNA114_2975), glpX (ECNA114_4064); fructose-1,6-bisphosphatase I: fbp (ECNA114_4453).
(7) D-Fructose 6-phosphate + D-Glyceraldehyde 3-phosphate <=> D-Erythrose 4-phosphate + D-Xylulose 5-phosphate (R01067, EC 2.2.1.1). Catalysed by transketolase: tktB (ECNA114_0522), ECNA114_0523, tktB1 (ECNA114_2531), tktA (ECNA114_2980), ECNA114_4124.
(8) D-Erythrose 4-phosphate + Glycerone phosphate => Sedoheptulose 1,7-bisphosphate. Sedoheptulose 1,7-bisphosphate <=> Glycerone phosphate + D-Erythrose 4-phosphate (R01829, EC 4.1.2.13). Catalysed by fructose-bisphosphate aldolase, class II: fba, ECNA114_3802, ECNA114_3803; fructose-bisphosphate aldolase, class I: ECNA114_2188.
(9) From the product of step 7: D-Erythrose 4-phosphate + D-Fructose 6-phosphate => Sedoheptulose 7-phosphate + D-Glyceraldehyde 3-phosphate. Sedoheptulose 7-phosphate + D-Glyceraldehyde 3-phosphate <=> D-Erythrose 4-phosphate + D-Fructose 6-phosphate (R08575, EC 2.2.1.2). Catalysed by transaldolase: talA (ECNA114_2530), talB (ECNA114_4652).
(10) From the product of step 8: Sedoheptulose 1,7-bisphosphate => Sedoheptulose 7-phosphate. Reaction R01845. No gene is listed for this step.
(11) Sedoheptulose 7-phosphate + D-Glyceraldehyde 3-phosphate <=> D-Ribose 5-phosphate + D-Xylulose 5-phosphate (R01641, EC 2.2.1.1). Catalysed by transketolase: tktB, ECNA114_0523, tktB1, tktA, ECNA114_4124.
(12) D-Ribose 5-phosphate <=> D-Ribulose 5-phosphate (R01056, EC 5.3.1.6). Catalysed by ribose 5-phosphate isomerase A: rpiA (ECNA114_2956); ribose 5-phosphate isomerase B: rpiB (ECNA114_4273).
(13) From the product of step 11: D-Xylulose 5-phosphate => D-Ribulose 5-phosphate. D-Ribulose 5-phosphate <=> D-Xylulose 5-phosphate (R01529, EC 5.1.3.1). Catalysed by ribulose-phosphate 3-epimerase: rpe (ECNA114_3483).
(14) D-Ribulose 5-phosphate => D-Ribulose 1,5-bisphosphate. ATP + D-Ribulose 5-phosphate <=> ADP + D-Ribulose 1,5-bisphosphate (R01523, EC 2.7.1.19). Catalysed by phosphoribulokinase: prkB (ECNA114_3458).

## Further reactions
Oxaloacetate => Phosphoenolpyruvate. ATP + Oxaloacetate <=> ADP + Phosphoenolpyruvate + CO2 (R00341, EC 4.1.1.49). Catalysed by phosphoenolpyruvate carboxykinase (ATP): pck (ECNA114_3511).
(S)-Malate <=> Pyruvate + CO2. (S)-Malate + NADP+ <=> Pyruvate + CO2 + NADPH + H+ (R00216, EC 1.1.1.40). Catalysed by malate dehydrogenase (oxaloacetate-decarboxylating)(NADP+): ECNA114_2529.

The pathway described above: Carbon fixation in photosynthetic organisms - Escherichia coli NA114 (UPEC)
KEGG pathway ena00710
Class: Metabolism > Energy metabolism

## Modules complete in this genome
CAM (Crassulacean acid metabolism), dark (M00168)
